Path2Models BMID000000141294: Polyketide sugar unit biosynthesis
Organism: Bifidobacterium animalis subsp. lactis (strain DSM 10140 / JCM 10602 / LMG 18314)
4 reactions and 3 genes.
The model assigns no subsystems; reactions are grouped by the KEGG pathway of their KEGG reaction, so a group may be only a fragment of its pathway. Arrows are two-way because the pipeline did not curate directions.

- H(+) + dTDP-4-dehydro-6-deoxy-L-mannose(2-) + NADPH <-> NADP(+) + dTDP-6-deoxy-beta-L-mannose in the intracellular. dTDP-6-deoxy-L-talose:NADP+ 4-oxidoreductase (EC 1.1.1.133, 1.1.1.134), encoded by BALAT_RS06815 [Balat_1377].
- dTDP-4-dehydro-6-deoxy-L-mannose(2-) <-> dTDP-4-dehydro-6-deoxy-alpha-D-glucose in the intracellular. dTDP-4-dehydro-6-deoxy-D-glucose 3,5-epimerase (EC 5.1.3.13), encoded by BALAT_RS06815 [Balat_1377].
- H2O + dTDP-4-dehydro-6-deoxy-alpha-D-glucose <-> dTDP-alpha-D-glucose in the intracellular. dTDPglucose 4,6-hydro-lyase (EC 4.2.1.46), encoded by rfbB [Balat_1378].
- H(+) + diphosphate(3-) + dTDP-alpha-D-glucose <-> H(+) + dTTP(3-) + alpha-D-glucose 1-phosphate(2-) in the intracellular. dTTP:alpha-D-glucose-1-phosphate thymidylyltransferase (EC 2.7.7.24, 2.7.7.33), encoded by rfbA [Balat_1376].

Genes: BALAT_RS06815, rfbB, rfbA